Pathway: Thiamine metabolism - Chlamydia trachomatis RC-L2/55
KEGG pathway ctrc00730
Organism: Chlamydia trachomatis RC-L2/55 (Prokaryotes > Bacteria > Chlamydiota > Chlamydia)
Genes are placed on KEGG's reference pathway by orthology. The organism may not use every step.
Only part of this genome's gene assignments is listed here.
Class: Metabolism > Metabolism of cofactors and vitamins

Reactions:
- Thiamin diphosphate => Thiamin triphosphate. Thiamin diphosphate + ADP <=> Thiamin triphosphate + AMP (R11319, EC 2.7.4.3). Catalysed by adenylate kinase: adk (CTRC55_00675).
- D-Glyceraldehyde 3-phosphate + Pyruvate => 1-Deoxy-D-xylulose 5-phosphate. Pyruvate + D-Glyceraldehyde 3-phosphate <=> 1-Deoxy-D-xylulose 5-phosphate + CO2 (R05636, EC 2.2.1.7). Catalysed by 1-deoxy-D-xylulose-5-phosphate synthase: CTRC55_01720.
- [Enzyme]-cysteine + L-Cysteine => [Enzyme]-S-sulfanylcysteine. [Enzyme]-cysteine + L-Cysteine <=> [Enzyme]-S-sulfanylcysteine + L-Alanine (R07460, EC 2.8.1.7). Catalysed by cysteine desulfurase: CTRC55_01330, CTRC55_03820.
